SRR9220463.asm1 (Gibbons-Lab/2021_microbiome_course_data): Transport, ABC system
Organism: an organism or community that the file does not name
23 reactions and 27 genes.
The model file names no subsystems; reactions are grouped by the subsystem or pathway that their identifiers have in BiGG, VMH, KEGG or MetaCyc, so a group may be only a fragment of its pathway.

- 4-Aminobutanoate [periplasm] + ATP [cytosol] + H2O [cytosol] → 4-Aminobutanoate [cytosol] + ADP [cytosol] + H+ [cytosol] + Phosphate [cytosol]. GABA transport via ABC system  periplasm, encoded by k141_262_56 and k141_42_131 and k141_46_2.
- L-alanine-L-glutamate [periplasm] + ATP [cytosol] + H2O [cytosol] → L-alanine-L-glutamate [cytosol] + ADP [cytosol] + H+ [cytosol] + Phosphate [cytosol]. L Alaninylglutamate  LalaLglu  transport via ABC system  periplasm, encoded by k141_30_24 and k141_30_25 and k141_30_26 and k141_30_27 and k141_30_28.
- L alaninylhistidine [periplasm] + ATP [cytosol] + H2O [cytosol] → ADP [cytosol] + L alaninylhistidine [cytosol] + H+ [cytosol] + Phosphate [cytosol]. L Alaninylhistidine  Ala His  transport via ABC system  periplasm, encoded by k141_30_24 and k141_30_25 and k141_30_26 and k141_30_27 and k141_30_28.
- L alaninylleucine [periplasm] + ATP [cytosol] + H2O [cytosol] → ADP [cytosol] + L alaninylleucine [cytosol] + H+ [cytosol] + Phosphate [cytosol]. L Alaninylleucine  Ala Leu  transport via ABC system  periplasm, encoded by k141_30_24 and k141_30_25 and k141_30_26 and k141_30_27 and k141_30_28.
- L alaninylthreonine [periplasm] + ATP [cytosol] + H2O [cytosol] → ADP [cytosol] + L alaninylthreonine [cytosol] + H+ [cytosol] + Phosphate [cytosol]. L Alaninylthreonine  Ala thr  transport via ABC system  periplasm, encoded by k141_30_24 and k141_30_25 and k141_30_26 and k141_30_27 and k141_30_28.
- L alaninyltryptophan [periplasm] + ATP [cytosol] + H2O [cytosol] → ADP [cytosol] + L alaninyltryptophan [cytosol] + H+ [cytosol] + Phosphate [cytosol]. L Alaninyltryptophan  Ala Trp  transport via ABC system  periplasm, encoded by k141_30_24 and k141_30_25 and k141_30_26 and k141_30_27 and k141_30_28.
- ATP [cytosol] + L-Carnosine [periplasm] + H2O [cytosol] → ADP [cytosol] + L-Carnosine [cytosol] + H+ [cytosol] + Phosphate [cytosol]. Carnosine transport via ABC system  periplasm, encoded by k141_30_24 and k141_30_25 and k141_30_26 and k141_30_27 and k141_30_28.
- ATP [cytosol] + H2O [cytosol] + D-Ornithine [periplasm] → ADP [cytosol] + H+ [cytosol] + D-Ornithine [cytosol] + Phosphate [cytosol]. D Ornithine transport via ABC system  periplasm, encoded by k141_186_167 and k141_186_168 and k141_186_169 and k141_262_64.
- ATP [cytosol] + H2O [cytosol] + D Valine [periplasm] → ADP [cytosol] + H+ [cytosol] + Phosphate [cytosol] + D Valine [cytosol]. D valine transport via ABC system  periplasm, encoded by k141_75_100 and k141_75_94 and k141_75_97 and k141_75_98 and k141_75_99.
- ATP [cytosol] + L glycinylglutamine [periplasm] + H2O [cytosol] → ADP [cytosol] + L glycinylglutamine [cytosol] + H+ [cytosol] + Phosphate [cytosol]. L Glycinylglutamine  Gly Gln  transport via ABC system  periplasm, encoded by k141_30_24 and k141_30_25 and k141_30_26 and k141_30_27 and k141_30_28.
- ATP [cytosol] + L glycinylglutamate [periplasm] + H2O [cytosol] → ADP [cytosol] + L glycinylglutamate [cytosol] + H+ [cytosol] + Phosphate [cytosol]. L Glycinylglutamate  Gly Glu  transport via ABC system  periplasm, encoded by k141_30_24 and k141_30_25 and k141_30_26 and k141_30_27 and k141_30_28.
- ATP [cytosol] + Glycylglycine [periplasm] + H2O [cytosol] → ADP [cytosol] + Glycylglycine [cytosol] + H+ [cytosol] + Phosphate [cytosol]. L Glycinilglycine  Gly Gly  transport via ABC system  periplasm, encoded by k141_30_24 and k141_30_25 and k141_30_26 and k141_30_27 and k141_30_28.
- ATP [cytosol] + L Glycinylmethionine [periplasm] + H2O [cytosol] → ADP [cytosol] + L Glycinylmethionine [cytosol] + H+ [cytosol] + Phosphate [cytosol]. L Glycinylmethionine  Gly Met  transport via ABC system  periplasm, encoded by k141_30_24 and k141_30_25 and k141_30_26 and k141_30_27 and k141_30_28.
- ATP [cytosol] + Glycylphenylalanine [periplasm] + H2O [cytosol] → ADP [cytosol] + Glycylphenylalanine [cytosol] + H+ [cytosol] + Phosphate [cytosol]. L Glycinilphenylalanin  Gly Phe  transport via ABC system  periplasm, encoded by k141_30_24 and k141_30_25 and k141_30_26 and k141_30_27 and k141_30_28.
- ATP [cytosol] + L glycinylserine [periplasm] + H2O [cytosol] → ADP [cytosol] + L glycinylserine [cytosol] + H+ [cytosol] + Phosphate [cytosol]. L Glycinylserine  Gly Ser  transport via ABC system  periplasm, encoded by k141_30_24 and k141_30_25 and k141_30_26 and k141_30_27 and k141_30_28.
- ATP [cytosol] + H2O [cytosol] + L histidinylglycine [periplasm] → ADP [cytosol] + H+ [cytosol] + L histidinylglycine [cytosol] + Phosphate [cytosol]. L Histidinylglycine  His Gly  transport via ABC system  periplasm, encoded by k141_30_24 and k141_30_25 and k141_30_26 and k141_30_27 and k141_30_28.
- ATP [cytosol] + H2O [cytosol] + L histidinylhistidine [periplasm] → ADP [cytosol] + H+ [cytosol] + L histidinylhistidine [cytosol] + Phosphate [cytosol]. L Histidinylhistidine  His His  transport via ABC system  periplasm, encoded by k141_30_24 and k141_30_25 and k141_30_26 and k141_30_27 and k141_30_28.
- ATP [cytosol] + H2O [cytosol] + Leucylleucine [periplasm] → ADP [cytosol] + H+ [cytosol] + Leucylleucine [cytosol] + Phosphate [cytosol]. L leucylleucine  leuleu  transport via ABC system  periplasm, encoded by k141_30_24 and k141_30_25 and k141_30_26 and k141_30_27 and k141_30_28.
- ATP [cytosol] + H2O [cytosol] + Phenylacetaldehyde [periplasm] → ADP [cytosol] + H+ [cytosol] + Phenylacetaldehyde [cytosol] + Phosphate [cytosol]. Phenylacetaldehyde transport via ABC system  periplasm, encoded by k141_262_116.
- ATP [cytosol] + H2O [cytosol] + Phenethylamine [periplasm] → ADP [cytosol] + H+ [cytosol] + Phenethylamine [cytosol] + Phosphate [cytosol]. Phenyl ethylamine transport via ABC system  periplasm, encoded by k141_262_116.
- ATP [cytosol] + H2O [cytosol] + Siroheme [periplasm] → ADP [cytosol] + H+ [cytosol] + Phosphate [cytosol] + Siroheme [cytosol]. Siroheme transport via ABC system  periplasm to cytosol, encoded by k141_75_13 and k141_75_14 and k141_75_18.
- ATP [cytosol] + H2O [cytosol] + Urea [periplasm] → ADP [cytosol] + H+ [cytosol] + Phosphate [cytosol] + Urea [cytosol]. Urea transport via ABC system (periplasm), encoded by k141_75_100 and k141_75_97 and k141_75_99.
- ATP [cytosol] + H2O [cytosol] + Pentanesulfonate [periplasm] → ADP [cytosol] + H+ [cytosol] + Pentanesulfonate [cytosol] + Phosphate [cytosol]. Pentanesulfonate transport via ABC system  periplasm, encoded by (k141_141_124 and k141_141_126 and k141_141_127) or (k141_32_143 and k141_32_144 and k141_32_145).

Genes: k141_262_56, k141_42_131, k141_46_2, k141_30_24, k141_30_25, k141_30_26, k141_30_27, k141_30_28, k141_186_167, k141_186_168, k141_186_169, k141_262_64, k141_75_100, k141_75_94, k141_75_97, k141_75_98, k141_75_99, k141_262_116, k141_75_13, k141_75_14, k141_75_18, k141_141_124, k141_141_126, k141_141_127, k141_32_143, k141_32_144, k141_32_145